One subsystem of B_producta (DriesClose/Validation-PaRMMoSaHN), a genome-scale metabolic model of an organism or community that the file does not name: 6 reactions and 3 genes.

reaction | equation | compartment | EC | gene rule | PMID
4-Coumarate:CoA ligase (AMP-forming) | ATP + CoA + 4-Coumarate -> PPi + H+ + AMP + 4-Coumaroyl-CoA | cytosol | 6.2.1.12 | OCPOBL_00465 or OCPOBL_19090 or OCPOBL_28280 | -
Caffeate:CoA ligase (AMP-forming) | ATP + CoA + Caffeate -> PPi + H+ + AMP + Caffeoyl-CoA | cytosol | 6.2.1.12 | OCPOBL_00465 or OCPOBL_19090 or OCPOBL_28280 | -
Ferulate:CoA ligase (AMP-forming) | ATP + CoA + Ferulate -> PPi + H+ + AMP + Feruloyl-CoA | cytosol | 6.2.1.34 | OCPOBL_00465 or OCPOBL_19090 or OCPOBL_28280 | -
Sinapate:CoA ligase (AMP-forming) | ATP + CoA + Sinapate -> PPi + H+ + AMP + Sinapoyl-CoA | cytosol | 6.2.1.12 | OCPOBL_00465 or OCPOBL_19090 or OCPOBL_28280 | -
trans-Cinnamate:CoA ligase (AMP-forming) | ATP + CoA + (E)-Cinnamate -> PPi + H+ + AMP + Cinnamoyl-CoA | cytosol | 6.2.1.12 | OCPOBL_00465 or OCPOBL_19090 or OCPOBL_28280 | -
4-coumarate:CoA ligase (AMP-forming) | ATP + CoA + 5-Hydroxyferulate -> PPi + AMP + 5-Hydroxyferuloyl-CoA | cytosol | 6.2.1.12 | OCPOBL_00465 or OCPOBL_19090 or OCPOBL_28280 | -

Genes: OCPOBL_00465, OCPOBL_19090, OCPOBL_28280

Subsystem: flavonoid di-C-glucosylation